De Novo Triacylglycerol Biosynthesis TG(21:0/i-14:0/10:0) (SMP0035721, PW036623)

Organism: Homo sapiens
Category: Metabolic

Description
A triglyceride (TG, triacylglycerol, TAG, or triacylglyceride) is an ester derived from glycerol and three fatty acids. Triglycerides are the main constituents of body fat in humans and other animals, as well as vegetable fat. They are also present in the blood to enable the bidirectional transference of adipose fat and blood glucose from the liver, and are a major component of human skin oils. (Wikipedia) De novo biosynthesis of triglycerides is also known as the phosphatidic acid pathway, and it is mainly associated with the liver and adipose tissue. All membrane-localized enzymes are coloured dark green in the image. First, dihydroxyacetone phosphate (or glycerone phosphate) from glycolysis is used by the cytosolic enzyme glycerol-3-phosphate dehydrogenase [NAD(+)] to synthesize sn-glycerol 3-phosphate. Second, the mitochondrial outer membrane enzyme glycerol-3-phosphate acyltransferase esterifies an acyl-group to the sn-1 position of sn-glycerol 3-phosphate to form 1-acyl-sn-glycerol 3-phosphate (lysophosphatidic acid or LPA). The next three steps are localized to the endoplasmic reticulum membrane. The enzyme 1-acyl-sn-glycerol-3-phosphate acyltransferase converts LPA into phosphatidic acid (1,2-diacyl-sn-glycerol 3-phosphate) by esterifying an acyl-group to the sn-2 position of the glycerol backbone. Next, magnesium-dependent phosphatidate phosphatase catalyzes the conversion of phosphatidic acid into diacylglycerol. Last, the enzyme diacylglycerol O-acyltransferase synthesizes triacylglycerol from diacylglycerol and a fatty acyl-CoA.

Reactions and transport
1. NADH + Dihydroxyacetone phosphate + Hydrogen Ion => NAD + Glycerol 3-phosphate; catalyst: Glycerol-3-phosphate dehydrogenase [NAD(+)], cytoplasmic (GPD1)
2. Heneicosanoyl-CoA + Glycerol 3-phosphate => Coenzyme A + LPA(21:0/0:0); catalyst: Glycerol-3-phosphate acyltransferase 1, mitochondrial (GPAM)
3. LPA(21:0/0:0) + Isotetradecanoyl-CoA => Coenzyme A + PA(21:0/i-14:0); catalyst: 1-acyl-sn-glycerol-3-phosphate acyltransferase alpha (AGPAT1)
4. Water + PA(21:0/i-14:0) => DG(21:0/i-14:0/0:0) + Phosphate; catalyst: Phosphatidate phosphatase LPIN1 (LPIN1)
5. DG(21:0/i-14:0/0:0) + Decanoyl-CoA => Coenzyme A + TG(21:0/i-14:0/10:0); catalyst: Diacylglycerol O-acyltransferase 1 (DGAT1)

Linked pathways
Glycolysis via Dihydroxyacetone phosphate

Proteins
Glycerol-3-phosphate acyltransferase 1, mitochondrial (GPAM, Q9HCL2); Glycerol-3-phosphate dehydrogenase [NAD(+)], cytoplasmic (GPD1, P21695); 1-acyl-sn-glycerol-3-phosphate acyltransferase alpha (AGPAT1, Q99943); Diacylglycerol O-acyltransferase 1 (DGAT1, O75907); Phosphatidate phosphatase LPIN1 (LPIN1, Q14693)

Metabolites
Coenzyme A; DG(21:0/i-14:0/0:0); Decanoyl-CoA; Dihydroxyacetone phosphate; Glycerol 3-phosphate; Heneicosanoyl-CoA; Hydrogen Ion; Isotetradecanoyl-CoA; LPA(21:0/0:0); NAD; NADH; PA(21:0/i-14:0); Phosphate; TG(21:0/i-14:0/10:0); Water

References
PMID 18238778, PMID 21873652, PMID 16214399, PMID 8944226, PMID 24549054, PMID 7772607, PMID 14702039, PMID 17974005